Exchange and demand reactions in an organism or community that the file does not name
Subsystem of FSW8-bin-1_model_KBase_model (celawson87/reverseEcology), a genome-scale metabolic model of an organism or community that the file does not name. It holds 45 reactions.

Boundary reactions, extracellular_0, both ways: L-alanylglycine; ala-L-Thr-L; ala-L-glu-L; Cbl; H2O; H+; L-Leucine; Cys-Gly; NH3; Ni2+; Gly-Met; Phosphate; ala-L-asp-L; Gly-Phe; Gly-Cys; Gly-Gln; Allantoin; Vitamin B12r; Cytosine; Mg; Thiamin; K+; Zn2+; Gly-Tyr; fe3; Mn2+; Ala-Leu; Cd2+; gly-asp-L; gly-pro-L; Gly-Leu; L-Isoleucine; BIOT; O2; Vitamin B12; gly-glu-L; Ala-Gln; Uracil; met-L-ala-L; L-Valine; gly-asn-L; Ala-His; L-Lysine; CO2.
Boundary reactions, cytosol_0, both ways: Biomass.